Path2Models BMID000000140673: Streptomycin biosynthesis
Organism: Clostridium botulinum (strain Eklund 17B / Type B)
7 reactions and 14 genes.
The model assigns no subsystems; reactions are grouped by the KEGG pathway of their KEGG reaction, so a group may be only a fragment of its pathway. Arrows are two-way because the pipeline did not curate directions.

1. ATP:D-glucose 6-phosphotransferase, EC 2.7.1.1, 2.7.1.2
   H(+) + beta-D-glucose 6-phosphate(2-) + ADP <=> ATP + D-glucopyranose  (intracellular)
   Genes: CLL_A2056 or CLL_A3397

2. dTDP-6-deoxy-L-talose:NADP+ 4-oxidoreductase, EC 1.1.1.133, 1.1.1.134
   H(+) + dTDP-4-dehydro-6-deoxy-L-mannose(2-) + NADPH <=> NADP(+) + dTDP-6-deoxy-beta-L-mannose  (intracellular)
   Genes: CLL_A3249 or MetaCyc_GJ4H_3237_MONOMER

3. dTDP-4-dehydro-6-deoxy-D-glucose 3,5-epimerase, EC 5.1.3.13
   dTDP-4-dehydro-6-deoxy-L-mannose(2-) <=> dTDP-4-dehydro-6-deoxy-alpha-D-glucose  (intracellular)
   Genes: CLL_A3252 or CLL_A3435 or MetaCyc_GJ4H_3240_MONOMER or MetaCyc_GJ4H_3421_MONOMER

4. dTDPglucose 4,6-hydro-lyase, EC 4.2.1.46
   H2O + dTDP-4-dehydro-6-deoxy-alpha-D-glucose <=> dTDP-alpha-D-glucose  (intracellular)
   Genes: CLL_A3251 or MetaCyc_GJ4H_3239_MONOMER

5. dTTP:alpha-D-glucose-1-phosphate thymidylyltransferase, EC 2.7.7.24, 2.7.7.33
   H(+) + diphosphate(3-) + dTDP-alpha-D-glucose <=> H(+) + dTTP(3-) + alpha-D-glucose 1-phosphate(2-)  (intracellular)
   Genes: CLL_A3253 or MetaCyc_GJ4H_3241_MONOMER

6. alpha-D-Glucose 1-phosphate 1,6-phosphomutase, EC 5.4.2.2, 5.4.2.5
   beta-D-glucose 6-phosphate(2-) <=> alpha-D-glucose 1-phosphate(2-)  (intracellular)
   Genes: CLL_A2461

7. myo-Inositol:NAD+ 2-oxidoreductase, EC 1.1.1.18
   H(+) + NADH(2-) + 2,4,6/3,5-pentahydroxycyclohexanone <=> myo-inositol + NAD(+)  (intracellular)
   Genes: CLL_A1305